bin3.fa_assembly.RAST.mdl (vicru93/Community-scale-metabolic-modelling-in-AD): Pentose phosphate pathway
Organism: an organism or community that the file does not name
3 reactions and 6 genes.
The model file names no subsystems; reactions are grouped by the subsystem or pathway that their identifiers have in BiGG, VMH, KEGG or MetaCyc, so a group may be only a fragment of its pathway.

reaction | equation | compartment | EC | gene rule | PMID
rxn00777_c0: D-ribose-5-phosphate aldose-ketose-isomerase | ribose-5-phosphate ⇌ D-Ribulose5-phosphate | cytosol | 5.3.1.6 | bin3.fa_assembly.RAST.CDS.1849_mRNA and bin3.fa_assembly.RAST.CDS.1849 | -
rxn03643_c0: D-arabino-hex-3-ulose-6-phosphate formaldehyde-lyase (D-ribulose-5-phosphate-forming) | Formaldehyde + D-Ribulose5-phosphate ⇌ D-arabino-6-Phospho-hex-3-ulose | cytosol | 4.1.2.43 | bin3.fa_assembly.RAST.CDS.1736 and bin3.fa_assembly.RAST.CDS.2209 | -
rxn00770_c0: ATP:D-ribose-5-phosphate diphosphotransferase | ATP + ribose-5-phosphate ⇌ AMP + H+ + PRPP | cytosol | 2.7.6.1 | bin3.fa_assembly.RAST.CDS.3059_mRNA and bin3.fa_assembly.RAST.CDS.3059 | -

Genes: bin3.fa_assembly.RAST.CDS.1849_mRNA, bin3.fa_assembly.RAST.CDS.1849, bin3.fa_assembly.RAST.CDS.1736, bin3.fa_assembly.RAST.CDS.2209, bin3.fa_assembly.RAST.CDS.3059_mRNA, bin3.fa_assembly.RAST.CDS.3059